The Consensus Genome-Scale Metabolic Model of Yeast (hongzhonglu/digital_cell_course): N-glycan biosynthesis
Organism: Saccharomyces cerevisiae S288C
7 reactions and 17 genes.

1. alpha 1,2-mannosyltransferase, EC 2.4.1.-
   beta-D-mannosyldiacetylchitobiosyldiphosphodolichol + GDP-alpha-D-mannose + H+ => alpha-D-mannosyl-beta-D-mannosyldiacetylchitobiosyldiphosphodolichol + GDP  (Golgi)
   Genes: KTR4 [YBR199W] or KTR3 [YBR205W] or KRE2 [YDR483W] or YUR1 [YJL139C] or KTR2 [YKR061W] or KTR5 [YNL029C] or KTR1 [YOR099W] or KTR6 [YPL053C]
   Evidence: PMID 14752117, 21623372, 8631921, 9020857
   KEGG R05002; MetaNetX MNXR109280
   Note: model.S(604,171) curated (PR #222)

2. beta-1,4 mannosyltransferase, EC 2.4.1.142
   GDP-alpha-D-mannose + N,N'-diacetylchitobiosyldiphosphodolichol => beta-D-mannosyldiacetylchitobiosyldiphosphodolichol + GDP + H+  (cytoplasm)
   Genes: ALG1 [YBR110W]
   Evidence: PMID 6368538
   KEGG R04502; MetaNetX MNXR108930
   Note: model.S(601,205) curated (PR #222)

3. dolichyl-phosphate D-mannosyltransferase, EC 2.4.1.83
   dolichyl phosphate [cytoplasm] + GDP-alpha-D-mannose [cytoplasm] => dolichyl D-mannosyl phosphate [endoplasmic reticulum] + GDP [cytoplasm] + H+ [cytoplasm]
   Genes: DPM1 [YPR183W]
   KEGG R01009; MetaNetX MNXR106788
   Note: model.S(601,318) curated (PR #222)

4. dolichyl-phosphate-mannose--protein mannosyltransferase, EC 2.4.1.109
   dolichyl D-mannosyl phosphate => dolichyl phosphate + mannan  (endoplasmic reticulum)
   Genes: (PMT2 [YAL023C] and PMT1 [YDL095W]) or PMT5 [YDL093W] or PMT4 [YJR143C] or PMT3 [YOR321W]
   MetaNetX MNXR136057
   Note: model.S(602,319) curated (PR #222)

5. UDPglucose:dolichyl-phosphate beta-D-glucosyltransferase, EC 2.4.1.117
   dolichyl phosphate + UDP-D-glucose <=> 2 H+ + UDP + Dolichyl beta-D-glucosyl phosphate  (endoplasmic reticulum)
   Genes: ALG5 [YPL227C]
   KEGG R01005; MetaNetX MNXR143462
   Note: added after new annotation (PR #142) | MetaNetX ID curated (PR #220) | model.S(602,3689) curated (PR #222)

6. GDP-mannose:glycolipid 1,2-alpha-D-mannosyltransferase, EC 2.4.1.131
   2 GDP-alpha-D-mannose + G00005 <=> 2 H+ + 2 GDP + G10526  (endoplasmic reticulum)
   Genes: ALG11 [YNL048W]
   KEGG R06127; MetaNetX MNXR110030
   Note: added after new annotation (PR #142)

7. GDP-mannose:glycolipid 1,2-alpha-D-mannosyltransferase, EC 2.4.1.131
   2 GDP-alpha-D-mannose + G10526 <=> 2 H+ + 2 GDP + G00006  (endoplasmic reticulum)
   Genes: ALG11 [YNL048W]
   KEGG R06128; MetaNetX MNXR110031
   Note: added after new annotation (PR #142)

Genes: KTR4, KTR3, KRE2, YUR1, KTR2, KTR5, KTR1, KTR6, ALG1, DPM1, PMT2, PMT1, PMT5, PMT4, PMT3, ALG11, ALG5